One subsystem of Lactobacillus rhamnosus strain 4B15 (Tjmoutinho/Lactobacillus), a genome-scale metabolic model of Lacticaseibacillus rhamnosus: 7 reactions and 8 genes.
The model file names no subsystems; reactions are grouped by the subsystem or pathway that their identifiers have in BiGG, VMH, KEGG or MetaCyc, so a group may be only a fragment of its pathway.

1. ATP:thiamine diphosphotransferase, EC 2.7.6.2
   ATP + Thiamin <-> AMP + TPP + H+  (cytosol)
   Genes: 47715_._288_._peg_._2813

2. ATP:thiamin-phosphate phosphotransferase, EC 2.7.4.16
   ATP + H+ + Thiamine phosphate <-> ADP + TPP  (cytosol)
   Genes: 47715_._288_._peg_._346

3. Thiamin hydrolase, EC 3.5.99.2
   H2O + Thiamin -> H+ + Toxopyrimidine + 4-Methyl-5--2-hydroxyethyl-thiazole  (cytosol)
   Genes: 47715_._288_._peg_._1078 or 47715_._288_._peg_._1505

4. ATP:4-amino-5-hydroxymethyl-2-methylpyrimidine 5-phosphotransferase, EC 2.7.1.49
   ATP + Toxopyrimidine <-> ADP + H+ + 4-Amino-5-phosphomethyl-2-methylpyrimidine  (cytosol)
   Genes: 47715_._288_._peg_._1074 or 47715_._288_._peg_._737

5. ATP:4-amino-2-methyl-5-phosphomethylpyrimidine phosphotransferase, EC 2.7.4.7
   ATP + H+ + 4-Amino-5-phosphomethyl-2-methylpyrimidine <-> ADP + 4-Amino-2-methyl-5-diphosphomethylpyrimidine  (cytosol)
   Genes: 47715_._288_._peg_._1074 or 47715_._288_._peg_._737

6. 2-methyl-4-amino-5-hydroxymethylpyrimidine-diphosphate:4-methyl-5-(2-phosphoethyl)-thiazole 2-methyl-4-aminopyridine-5-methenyltransferase, EC 2.5.1.3
   4-Methyl-5--2-phosphoethyl-thiazole + 4-Amino-2-methyl-5-diphosphomethylpyrimidine <-> PPi + Thiamine phosphate  (cytosol)
   Genes: 47715_._288_._peg_._1075

7. ATP:4-methyl-5-(2-hydroxyethyl)-thiazole 2-phosphotransferase, EC 2.7.1.50
   ATP + 4-Methyl-5--2-hydroxyethyl-thiazole <-> ADP + H+ + 4-Methyl-5--2-phosphoethyl-thiazole  (cytosol)
   Genes: 47715_._288_._peg_._1076

Subsystem: Thiamine metabolism